AGORA2 Streptococcus pneumoniae SP19 BS75: Pentose and glucuronate interconversions
Organism: Streptococcus pneumoniae SP19 BS75
6 reactions and 4 genes.

reaction | equation | compartment | EC | gene rule | PMID
ABTOXy: L-arabinitol:NADP oxidoreductase | L-arabinitol + NADP+ <=> L-arabinose + H+ + NADPH | cytosol | 1.1.1.21 | CGSSP19BS75_RS18530 | -
ARAI: L-arabinose isomerase | L-arabinose <=> L-Ribulose | cytosol | 5.3.1.4 | - | -
DDGLK: 2-dehydro-3-deoxygluconokinase | 2-Dehydro-3-deoxy-D-gluconate + ATP => 2-Dehydro-3-deoxy-D-gluconate 6-phosphate + ADP + H+ | cytosol | 2.7.1.178, 2.7.1.45 | CGSSP19BS75_RS23170 | -
RB5PE: L-ribulose-5-phosphate 3-epimerase | L-Ribulose 5-phosphate <=> L-Xylulose 5-phosphate | cytosol | 5.1.3.22, 5.-.-.- | 406562.5.1704_38.peg | -
RBP4E: L-ribulose-phosphate 4-epimerase | L-Ribulose 5-phosphate <=> D-xylulose 5-phosphate(2-) | cytosol | 5.1.3.4 | CGSSP19BS75_RS19125 | -
XYLI1: xylose isomerase | aldehydo-D-xylose <=> D-xylulose | cytosol | 5.3.1.5 | - | -